One subsystem of Methanospirillum_hungatei_JF-1 (thepanlab/ProStoichiometric), a genome-scale metabolic model of Methanospirillum hungatei: 7 reactions and 8 genes.
The model file names no subsystems; reactions are grouped by the subsystem or pathway that their identifiers have in BiGG, VMH, KEGG or MetaCyc, so a group may be only a fragment of its pathway.

1. 2-Oxogluterate dehydrogenase, EC 1.2.1.52, 1.2.4.2, 1.8.1.4, 2.3.1.61
   2-Oxoglutarate + CoA + NAD+ => CO2 + NADH + Succinyl-CoA  (cytosol)
   Genes: WP_048067553.1

2. Succinyl-CoA synthetase (ADP-forming), EC 6.2.1.5
   ATP + CoA + Succinate <=> ADP + Phosphate + Succinyl-CoA  (cytosol)
   Genes: WP_011447169.1 or (WP_011447169.1 and WP_011447170.1)

3. Fumarate reductase
   Fumarate + Menaquinol 8 => Menaquinone 8 + Succinate  (cytosol)
   Genes: WP_011449991.1

4. Fumarate reductase, EC 1.3.99.1
   2-Demethylmenaquinol 8 + Fumarate => 2-Demethylmenaquinone 8 + Succinate  (cytosol)
   Genes: WP_011449991.1

5. Fumarase, EC 4.2.1.2
   Fumarate + H2O <=> L-Malate  (cytosol)
   Genes: WP_011447163.1 and WP_011447164.1

6. Malate dehydrogenase, EC 1.1.1.299, 1.1.1.37
   L-Malate + NAD+ <=> H+ + NADH + Oxaloacetate  (cytosol)
   Genes: WP_011449305.1 or WP_083758422.1

7. Succinate dehydrogenase, EC 1.3.5.1
   FADH2 + Fumarate => FAD + Succinate  (cytosol)
   Genes: WP_011449991.1

Genes: WP_048067553.1, WP_011449991.1, WP_011447163.1, WP_011447164.1, WP_011449305.1, WP_083758422.1, WP_011447169.1, WP_011447170.1

Subsystem: Citric Acid Cycle